Nucleotide sugar metabolism in Escherichia coli KTE227
Subsystem of AGORA2 Escherichia coli KTE227, a genome-scale metabolic model of Escherichia coli KTE227, version 2.01. It holds 6 reactions and 21 genes.

1. GTP:alpha-D-glucose-1-phosphate guanylyltransferase
   D-Glucose 1-phosphate + GTP + H+ -> GDP-glucose + Diphosphate  (cytosol)
   Genes: A17S_RS03970 or A17S_RS14335 or WP_000011611.1 or WP_000030755.1

2. CDP-3,6-dideoxy-D-glucose 2-epimerase
   CDP-3,6-dideoxy-D-glucose <-> CDP-3,6-dideoxy-D-mannose  (cytosol)
   Genes: A17S_RS22350 or A17S_RS03945 or WP_000735124.1 or WP_000723250.1 or WP_000866674.1 or A17S_RS08900

3. ADP:glucose-1-phosphate adenylyltransferase
   ADP + D-Glucose 1-phosphate + H+ <-> ADP alpha-D-glucoside(2-) + phosphate  (cytosol)
   Genes: WP_001090357.1

4. Glucose-1-Phosphate Thymidylyltransferase, EC 2.7.7.24
   dTTP + D-Glucose 1-phosphate + H+ -> dTDP-glucose(2-) + Diphosphate  (cytosol)
   Genes: A17S_RS16820 or WP_000857549.1 or A17S_RS22335 or A17S_RS08885

5. DTDPglucose 4, 6-Dehydratase, EC 4.2.1.46
   dTDP-glucose(2-) -> dTDP-4-dehydro-6-deoxy-alpha-D-glucose(2-) + H2O  (cytosol)
   Genes: WP_000699418.1 or WP_001226621.1 or A17S_RS22340 or A17S_RS08875

6. ATP:D-ribose-5-phosphate 1-phosphotransferase
   ATP + alpha-D-Ribose 5-phosphate <-> ADP + H+ + D-Ribose 1,5-bisphosphate  (cytosol)
   Genes: A17S_RS12620 or WP_000068076.1